Glycerophospholipid metabolism in Aerococcus urinaehominis
Subsystem of 128944.3 (emmamglass/ProbioticsAndWomensHealth), a genome-scale metabolic model of Aerococcus urinaehominis. It holds 12 reactions and 10 genes.
The model file names no subsystems; reactions are grouped by the subsystem or pathway that their identifiers have in BiGG, VMH, KEGG or MetaCyc, so a group may be only a fragment of its pathway.
The model names genes by KEGG entries, such as adc:FOC79_04440. These are probably homologs, not this organism's own genes.

- Glycerophosphoethanolamine + H2O → Aminoethanol + H+ + Glycerol-3-phosphate in the cytosol. Glycerophosphodiester phosphodiesterase (Glycerophosphoethanolamine) (EC 3.1.4.2, 3.1.4.46), encoded by adc:FOC79_04440 or abae:CL176_06840 or auh:AWM75_02060.
- Glycerol-3-phosphate + CDP-diacylglycerol ⇌ Phosphatidylglycerophosphate + CMP + H+ in the cytosol. CDPdiacylglycerol:sn-glycerol-3-phosphate 3-phosphatidyltransferase (EC 2.7.8.5), encoded by auh:AWM75_06685.
- NAD + Glycerol-3-phosphate ⇌ NADH + H+ + Glycerone-phosphate in the cytosol. 1.1.1.8-RXN (EC 1.1.1.94), encoded by auh:AWM75_05235.
- NADP + Glycerol-3-phosphate ⇌ NADPH + H+ + Glycerone-phosphate in the cytosol. Glycerol-3-Phosphate Dehydrogenase (Nad(P)+)-(Nadp) (EC 1.1.1.94), encoded by auh:AWM75_05235.
- O2 + Glycerol-3-phosphate → H2O2 + Glycerone-phosphate in the cytosol. Glycerol-3-Phosphate Oxidase (EC 1.1.3.21), encoded by auh:AWM75_02230.
- CTP + Glycerol-3-phosphate ⇌ PPi + CDPglycerol in the cytosol. CTP:sn-glycerol-3-phosphate cytidylyltransferase (EC 2.7.7.39), no gene assigned.
- Phosphatidylethanolamine + H2O ⇌ H+ + Aminoethanol + 1,2-diacyl-sn-glycerol 3-phosphate in the cytosol. Phosphatidylethanolamine phosphatidohydrolase (EC 3.1.4.4), encoded by fsi:Flexsi_0525.
- 1,2-diacyl-sn-glycerol 3-phosphate + CTP ⇌ CDP-diacylglycerol + PPi in the cytosol. CTP:phosphatidate cytidyltransferase (EC 2.7.7.41), encoded by auh:AWM75_01940.
- Lecithin + H2O ⇌ H+ + Choline + 1,2-diacyl-sn-glycerol 3-phosphate in the cytosol. Phosphatidylcholine phosphatidohydrolase (EC 3.1.4.4), encoded by fsi:Flexsi_0525.
- Glycerophosphocholine + H2O → Choline + H+ + Glycerol-3-phosphate in the cytosol. Sn-Glycero-3-Phosphocholine Glycerophosphohydrolase (EC 3.1.4.2, 3.1.4.46), encoded by adc:FOC79_04440 or abae:CL176_06840 or auh:AWM75_02060.
- 2 Phosphatidylglycerol ⇌ Cardiolipin + Glycerol in the cytosol. cardiolipin synthase (EC 2.7.8.-), encoded by auh:AWM75_02750.
- ps_BS + H+ ⇌ CO2 + Phosphatidylethanolamine in the cytosol. Phsophatidyl-L-serine carboxy-lyase (EC 4.1.1.65), encoded by lbl:LBL_1850.